Biotin metabolism in Sebaldella termitidis (strain ATCC 33386 / NCTC 11300)
Subsystem of Path2Models BMID000000141070, a genome-scale metabolic model of Sebaldella termitidis (strain ATCC 33386 / NCTC 11300). It holds 9 reactions and 7 genes.
The model assigns no subsystems; reactions are grouped by the KEGG pathway of their KEGG reaction, so a group may be only a fragment of its pathway. Arrows are two-way because the pipeline did not curate directions.

- H(+) + AMP + Holo-[carboxylase] <-> biotinyl-5'-AMP + Apo-[carboxylase] in the intracellular. Biotinyl-5'-AMP:apo-[carboxylase] ligase (AMP-forming) (EC 6.3.4.10, 6.3.4.11, 6.3.4.15, 6.3.4.9), encoded by Sterm_0153.
- H(+) + ATP + biotin <-> diphosphate(3-) + biotinyl-5'-AMP in the intracellular. biotin:CoA ligase (AMP-forming) (EC 6.2.1.11, 6.3.4.10, 6.3.4.11, 6.3.4.15, 6.3.4.9), encoded by Sterm_0153.
- 2 H(+) + dethiobiotin(1-) + 2 S-adenosyl-L-methionine + 2 e(-) + a sulfur acceptor <-> biotin + 2 5'-deoxyadenosine + 2 L-methionine zwitterion in the intracellular. dethiobiotin:sulfur sulfurtransferase (EC 2.8.1.6), encoded by Sterm_1100.
- H(+) + NADPH + 3-Ketoglutaryl-[acp] methyl ester <-> NADP(+) + 3-Hydroxyglutaryl-[acp] methyl ester in the intracellular. 3-hydroxyglutaryl-[acp]-methyl-ester:NADP+ oxidoreductase (EC 1.1.1.100), encoded by Sterm_3440 or Sterm_3636.
- H2O + Enoylglutaryl-[acp] methyl ester <-> 3-Hydroxyglutaryl-[acp] methyl ester in the intracellular. 3-hydroxyglutaryl-[acp]-methyl-ester hydro-lyase (EC 4.2.1.59), encoded by Sterm_2353.
- H(+) + NADPH + 3-Ketopimeloyl-[acp] methyl ester <-> NADP(+) + 3-Hydroxypimeloyl-[acp] methyl ester in the intracellular. 3-hydroxypimeloyl-[acp]-methyl-ester:NADP+ oxidoreductase (EC 1.1.1.100), encoded by Sterm_3440 or Sterm_3636.
- H2O + Enoylpimeloyl-[acp] methyl ester <-> 3-Hydroxypimeloyl-[acp] methyl ester in the intracellular. 3-hydroxypimeloyl-[acp]-methyl-ester hydro-lyase (EC 4.2.1.59), encoded by Sterm_2353.
- CO(2) + holo-[acyl-carrier protein] + 3-Ketopimeloyl-[acp] methyl ester <-> carboxyacetyl-[acyl-carrier protein] + Glutaryl-[acp] methyl ester in the intracellular. glutaryl-[acp]-methyl-ester:malonyl-[acyl-carrier protein] C-acyltransferase (decarboxylating) (EC 2.3.1.179, 2.3.1.41), encoded by Sterm_0299 or Sterm_2461.
- CO(2) + holo-[acyl-carrier protein] + 3-Ketoglutaryl-[acp] methyl ester <-> carboxyacetyl-[acyl-carrier protein] + Malonyl-[acp] methyl ester in the intracellular. malonyl-[acyl-carrier protein]-methyl-ester:malonyl-[acyl-carrier protein] C-acyltransferase (EC 2.3.1.179, 2.3.1.41), encoded by Sterm_0299 or Sterm_2461.

Genes: Sterm_0153, Sterm_1100, Sterm_3440, Sterm_3636, Sterm_2353, Sterm_0299, Sterm_2461